# Cardiolipin Biosynthesis CL(10:0/16:1(9Z)/22:0/24:1(9Z)) (PW005600)

Organism: Saccharomyces cerevisiae S288C
Source: YMDB

## Proteins
Probable 1-acyl-sn-glycerol-3-phosphate acyltransferase (SLC1, YDL052C, P33333); Glycerol-3-phosphate O-acyltransferase 1 (GPT1, YBL011W, P32784); Glycerol-3-phosphate O-acyltransferase 2 (GPT2, YKR067W, P36148); Lysophospholipid acyltransferase (ALE1, YOR175C, Q08548); CDP-diacylglycerol--glycerol-3-phosphate 3-phosphatidyltransferase (PGS1, YCL004W, P25578); Phosphatidate cytidylyltransferase (CDS1, YBR029C, P38221); Cardiolipin synthase (CRD1, YDL142C, Q07560); Lipase 5 (TGL5, YOR081C, Q12043); Lipase 4 (TGL4, YKR089C, P36165); Phosphatidylglycerophosphatase GEP4, mitochondrial (GEP4, YHR100C, P38812); Taz1p (N1NWI7); Cld1p (N1P9W4); Mitochondrial distribution and morphology protein 35 (MDM35, YKL053C-A, O60200); Mitochondrial distribution and morphology protein 10 (MDM10, YAL010C, P18409); Maintenance of mitochondrial morphology protein 1 (MMM1, YLL006W, P41800); Mitochondrial distribution and morphology protein 34 (MDM34, YGL219C, P53083); Phosphatidate cytidylyltransferase, mitochondrial (TAM41, YGR046W, P53230); Protein UPS1, mitochondrial (UPS1, YLR193C, Q05776); Lysophosphatidic acid:oleoyl-CoA acyltransferase 1 (LOA1, YPR139C, Q06508); Mitochondrial distribution and morphology protein 12 (MDM12, YOL009C, Q92328)

## Metabolites
Coenzyme A; Glycerol 3-phosphate; Pyrophosphate; LPA(16:0/0:0); Cytidine triphosphate; Palmityl-CoA; Dihydroxyacetone phosphate; Cytidine monophosphate; NADPH; NADP; hexadec-2-enoyl-CoA; palmitoyl-CoA; hydron; water; phosphate; PA(16:0/16:1(9Z)); CL(10:0/16:1(9Z)/22:0/24:1(9Z)); 1-MLCL(0:0/16:0/16:0/16:0); 2-MLCL(16:0/16:0/16:0/0:0); CDP-DG(10:0/16:1(9Z)); CDP-DG(22:0/24:1(9Z)); PA(10:0/16:1(9Z)); PGP(16:0/16:0); PG(16:0/16:0); Glycerone phosphate

## Reactions of these enzymes among the pathway's metabolites
1. PA(10:0/16:1(9Z)) + Hydrogen Ion + Cytidine triphosphate => Pyrophosphate + CDP-DG(10:0/16:1(9Z)); enzyme: Phosphatidate cytidylyltransferase (CDS1), Phosphatidate cytidylyltransferase, mitochondrial (TAM41)
2. CDP-DG(10:0/16:1(9Z)) + Glycerol 3-phosphate => PGP(16:0/16:0) + Hydrogen Ion + Cytidine monophosphate; enzyme: CDP-diacylglycerol--glycerol-3-phosphate 3-phosphatidyltransferase (PGS1)
3. PGP(16:0/16:0) + water => phosphate + PG(16:0/16:0); enzyme: Phosphatidylglycerophosphatase GEP4, mitochondrial (GEP4)
4. PG(16:0/16:0) + CDP-DG(22:0/24:1(9Z)) => Cytidine monophosphate + Hydrogen Ion + CL(10:0/16:1(9Z)/22:0/24:1(9Z)); enzyme: Cardiolipin synthase (CRD1)
5. CL(10:0/16:1(9Z)/22:0/24:1(9Z)) => 1-MLCL(0:0/16:0/16:0/16:0); enzyme: Cld1p (N1P9W4)
6. 2-MLCL(16:0/16:0/16:0/0:0) => CL(10:0/16:1(9Z)/22:0/24:1(9Z)); enzyme: Taz1p (N1NWI7)